One subsystem of AGORA2 Acinetobacter baumannii OIFC338, a genome-scale metabolic model of Acinetobacter baumannii OIFC338, version 2.01: 8 reactions and 10 genes.

reaction | equation | compartment | EC | gene rule | PMID
Glutamine-Fructose-6-Phosphate Transaminase | D-Fructose 6-phosphate + L-glutamine => D-Glucosamine 6-phosphate + L-glutamate | cytosol | 2.6.1.16 | 903934.3.2591.peg | -
UDP-N-Acetylglucosamine Diphosphorylase | N-Acetyl-D-glucosamine 1-phosphate + H+ + UTP => Diphosphate + UDP-N-acetyl-alpha-D-glucosamine(2-) | cytosol | 2.7.7.23 | 903934.3.2590_5_4.peg | -
UDP-N-acetylglucosamine 2-epimerase | UDP-N-acetyl-alpha-D-glucosamine(2-) <=> UDP-N-acetyl-D-mannosamine | cytosol | 5.1.3.14 | ACIN7338_RS23480 or ACIN7338_RS19760 or ACIN7338_RS19820 | -
UDP-N-acetyl-D-glucosamine 2-epimerase (Hydrolysis) | H2O + UDP-N-acetyl-alpha-D-glucosamine(2-) <=> N-acetyl-D-mannosamine + H+ + UDP | cytosol | 3.2.1.183, 5.1.3.14, 5.1.3.7 | ACIN7338_RS19820 or ACIN7338_RS19760 or ACIN7338_RS23480 | -
N-acetylneuraminate synthase | N-acetyl-D-mannosamine + H2O + Phosphoenolpyruvate => N-acetylneuraminate + phosphate | cytosol | 2.5.1.56, 4.1.3.19 | ACIN7338_RS19765 | -
UDP-N-Acetylglucosamine 4-Epimerase | UDP-N-acetyl-alpha-D-glucosamine(2-) <=> UDP-N-acetyl-D-galactosamine(2-) | cytosol | 5.1.3.7 | ACIN7338_RS07770 or ACIN7338_RS18430 | -
UDP-N-acetylglucosamine acyltransferase | (R)-3-Hydroxytetradecanoyl-[acyl-carrier protein] + UDP-N-acetyl-alpha-D-glucosamine(2-) <=> acyl carrier protein + UDP-3-O-(3-hydroxytetradecanoyl)-N-acetylglucosamine | cytosol | 2.3.1.129 | ACIN7338_RS18310 | -
UDP-N-acetylglucosamine 1-carboxyvinyltransferase (EC 2.5.1.7) | Phosphoenolpyruvate + UDP-N-acetyl-alpha-D-glucosamine(2-) <=> phosphate + UDP-N-acetyl-3-O-(1-carboxyvinyl)-D-glucosamine | cytosol | 2.5.1.7 | ACIN7338_RS13365 | -

Subsystem: Aminosugar metabolism